A KEGG organism pathway
Organism: Wolbachia endosymbiont of Carposina sasakii (Prokaryotes > Bacteria > Alphaproteobacteria > Wolbachia)
Projected from a reference pathway through KEGG orthologs, so not all of it need apply to this organism.

Reactions
* L-Selenocystathionine => Selenohomocysteine. L-Selenocystathionine + H2O <=> Selenohomocysteine + Ammonia + Pyruvate (R04941, EC 4.4.1.13). Catalysed by cysteine-S-conjugate beta-lyase: metC (wCauA_06760).
* L-Selenomethionine => Selenomethionyl-tRNA(Met). ATP + L-Selenomethionine + tRNA(Met) <=> AMP + Diphosphate + Selenomethionyl-tRNA(Met) (R04773, EC 6.1.1.10). Catalysed by methionyl-tRNA synthetase: wCauA_04105.
* Selenite => Hydrogen selenide. Hydrogen selenide + 3 NADP+ + 3 H2O <=> Selenite + 3 NADPH + 5 H+ (R03596, EC 1.8.1.9). Catalysed by thioredoxin reductase (NADPH): wCauA_00230, trxB (wCauA_04720).
* Methylselenic acid => Methaneselenol. 2 NADPH + 2 H+ + Methylselenic acid <=> 2 NADP+ + 2 H2O + Methaneselenol (R09372, EC 1.8.1.9). Catalysed by thioredoxin reductase (NADPH): wCauA_00230, trxB.

Name of this pathway: Selenocompound metabolism - Wolbachia endosymbiont of Carposina sasakii
KEGG pathway wec00450
Class: Metabolism > Metabolism of other amino acids
